Pathway: Pentose and glucuronate interconversions - Salmonella enterica subsp. enterica serovar Bareilly
KEGG pathway seeb00040
Organism: Salmonella enterica subsp. enterica serovar Bareilly (Prokaryotes > Bacteria > Enterobacteria > Salmonella)
Derived from the reference map by orthology, which does not show that the pathway is active here.
Class: Metabolism > Carbohydrate metabolism

Glucuronate degradation, glucuronate => pyruvate + glyceraldehyde-3P (module M00061, complete in this genome):
1) D-Glucuronate <=> D-Fructuronate (R01482, EC 5.3.1.12). Catalysed by glucuronate isomerase: SEEB0189_004190.
2) D-Fructuronate <=> D-Mannonate. D-Mannonate + NAD+ <=> D-Fructuronate + NADH + H+ (R02454, EC 1.1.1.57). Catalysed by fructuronate reductase: SEEB0189_004195, SEEB0189_011985.
3) D-Mannonate <=> 2-Dehydro-3-deoxy-D-gluconate. D-Mannonate <=> 2-Dehydro-3-deoxy-D-gluconate + H2O (R05606, EC 4.2.1.8). Catalysed by mannonate dehydratase: SEEB0189_004200; mannonate dehydratase: SEEB0189_012000.
4) 2-Dehydro-3-deoxy-D-gluconate <=> 2-Dehydro-3-deoxy-6-phospho-D-gluconate. ATP + 2-Dehydro-3-deoxy-D-gluconate <=> ADP + 2-Dehydro-3-deoxy-6-phospho-D-gluconate (R01541, EC 2.7.1.45). Catalysed by 2-dehydro-3-deoxygluconokinase: SEEB0189_001820.
5) 2-Dehydro-3-deoxy-6-phospho-D-gluconate <=> Pyruvate + D-Glyceraldehyde 3-phosphate. 2-Dehydro-3-deoxy-6-phospho-D-gluconate <=> D-Glyceraldehyde 3-phosphate + Pyruvate (R05605, EC 4.1.2.14). Catalysed by 2-dehydro-3-deoxyphosphogluconate aldolase / (4S)-4-hydroxy-2-oxoglutarate aldolase: SEEB0189_010060; 2-dehydro-3-deoxy-phosphogluconate aldolase: SEEB0189_001045.

Further reactions:
- UDP-glucose <=> UDP-glucuronate. UDP-glucose + H2O + 2 NAD+ <=> UDP-glucuronate + 2 NADH + 2 H+ (R00286, EC 1.1.1.22). Catalysed by UDPglucose 6-dehydrogenase: SEEB0189_009065.
- Xylitol <=> D-Xylulose. Xylitol + NAD+ <=> D-Xylulose + NADH + H+ (R01896, EC 1.1.1.14). Catalysed by L-iditol 2-dehydrogenase: SEEB0189_013095.
- D-Xylulose <=> D-Xylulose 5-phosphate. ATP + D-Xylulose <=> ADP + D-Xylulose 5-phosphate (R01639, EC 2.7.1.17). Catalysed by xylulokinase: SEEB0189_001580.
- Pectin => Pectate. Pectin + n H2O <=> n Methanol + Pectate (R02362, EC 3.1.1.11). Catalysed by pectinesterase: SEEB0189_015420.
- D-Glucose 1-phosphate => UDP-glucose. UTP + D-Glucose 1-phosphate <=> Diphosphate + UDP-glucose (R00289, EC 2.7.7.9). Catalysed by UTP--glucose-1-phosphate uridylyltransferase: SEEB0189_009015, SEEB0189_010740.
- D-Galacturonate <=> D-Tagaturonate (R01983, EC 5.3.1.12). Catalysed by glucuronate isomerase: SEEB0189_004190.
- D-Altronate => 2-Dehydro-3-deoxy-D-gluconate. D-Altronate <=> 2-Dehydro-3-deoxy-D-gluconate + H2O (R01540, EC 4.2.1.7). Catalysed by altronate dehydratase small subunit: SEEB0189_016035; altronate dehydratase large subunit: SEEB0189_016030.
- L-Gulonate <=> D-Fructuronate. L-Gulonate + NAD+ <=> D-Fructuronate + NADH + H+ (R10848, EC 1.1.1.380). Catalysed by L-gulonate 5-dehydrogenase: SEEB0189_011995.
- 3-Dehydro-L-gulonate <=> (4R,5S)-4,5,6-Trihydroxy-2,3-dioxohexanoate. 3-Dehydro-L-gulonate + NAD+ <=> (4R,5S)-4,5,6-Trihydroxy-2,3-dioxohexanoate + NADH + H+ (R02637, EC 1.1.1.130). Catalysed by 3-dehydro-L-gulonate 2-dehydrogenase: SEEB0189_001535.
- 3-Dehydro-L-gulonate <=> (4R,5S)-4,5,6-Trihydroxy-2,3-dioxohexanoate. 3-Dehydro-L-gulonate + NADP+ <=> (4R,5S)-4,5,6-Trihydroxy-2,3-dioxohexanoate + NADPH + H+ (R02639, EC 1.1.1.130). Catalysed by 3-dehydro-L-gulonate 2-dehydrogenase: SEEB0189_001535.
- 3-Dehydro-L-gulonate => 3-Dehydro-L-gulonate 6-phosphate. 3-Dehydro-L-gulonate + ATP <=> 3-Dehydro-L-gulonate 6-phosphate + ADP (R07127, EC 2.7.1.53). Catalysed by L-xylulokinase: SEEB0189_001505.
- 3-Dehydro-L-gulonate 6-phosphate => L-Xylulose 5-phosphate. 3-Dehydro-L-gulonate 6-phosphate + H+ <=> L-Xylulose 5-phosphate + CO2 (R07125, EC 4.1.1.85). Catalysed by 3-dehydro-L-gulonate-6-phosphate decarboxylase: ulaD (SEEB0189_001500), ulaD (SEEB0189_020440).
- L-Xylulose <=> L-Xylulose 5-phosphate. ATP + L-Xylulose <=> ADP + L-Xylulose 5-phosphate (R01901, EC 2.7.1.53). Catalysed by L-xylulokinase: SEEB0189_001505.
- L-Xylulose <=> L-Xylulose 1-phosphate. ATP + L-Xylulose <=> ADP + L-Xylulose 1-phosphate (R01902, EC 2.7.1.5). Catalysed by rhamnulokinase: rhaB (SEEB0189_022115).
- L-Xylulose 1-phosphate <=> Glycerone phosphate + Glycolaldehyde (R01785, EC 4.1.2.19). Catalysed by rhamnulose-1-phosphate aldolase: SEEB0189_022125.
- 2-Dehydro-3-deoxy-D-xylonate <=> Pyruvate. 2-Dehydro-3-deoxy-D-xylonate <=> Pyruvate + Glycolaldehyde (R01782, EC 4.1.2.28). Catalysed by 2-dehydro-3-deoxy-D-pentonate aldolase: SEEB0189_002215.
- D-Xylose <=> D-Xylulose (R01432, EC 5.3.1.5). Catalysed by xylose isomerase: SEEB0189_001575.
- 5-Dehydro-4-deoxy-D-glucuronate <=> (4S)-4,6-Dihydroxy-2,5-dioxohexanoate (R04383, EC 5.3.1.17). Catalysed by 4-deoxy-L-threo-5-hexosulose-uronate ketol-isomerase: SEEB0189_005030.
- 2-Dehydro-3-deoxy-D-gluconate <=> (4S)-4,6-Dihydroxy-2,5-dioxohexanoate. 2-Dehydro-3-deoxy-D-gluconate + NAD+ <=> (4S)-4,6-Dihydroxy-2,5-dioxohexanoate + NADH + H+ (R01542, EC 1.1.1.127). Catalysed by 2-dehydro-3-deoxy-D-gluconate 5-dehydrogenase: SEEB0189_005035.
- D-Ribulose 5-phosphate <=> D-Xylulose 5-phosphate (R01529, EC 5.1.3.1). Catalysed by ribulose-phosphate 3-epimerase: SEEB0189_002455, SEEB0189_021945.
- D-Arabinose <=> D-Ribulose (R01577, EC 5.3.1.3). Catalysed by L-fucose/D-arabinose isomerase: fucI (SEEB0189_005245).
- D-Ribulose <=> D-Ribulose 5-phosphate. ATP + D-Ribulose <=> ADP + D-Ribulose 5-phosphate (R01526, EC 2.7.1.16). Catalysed by L-ribulokinase: SEEB0189_018875.
- D-Ribulose => D-Ribulose 1-phosphate. ATP + D-Ribulose <=> ADP + D-Ribulose 1-phosphate (R12695, EC 2.7.1.51). Catalysed by L-fuculokinase: SEEB0189_005240.
- D-Ribulose 1-phosphate <=> Glycerone phosphate + Glycolaldehyde (R12696, EC 4.1.2.17). Catalysed by L-fuculose-phosphate aldolase: SEEB0189_005255.
- L-Arabinose <=> L-Ribulose (R01761, EC 5.3.1.4). Catalysed by L-arabinose isomerase: SEEB0189_018880.
- L-Ribulose <=> L-Ribulose 5-phosphate. ATP + L-Ribulose <=> ADP + L-Ribulose 5-phosphate (R02439, EC 2.7.1.16). Catalysed by L-ribulokinase: SEEB0189_018875.
- L-Ribulose 5-phosphate <=> L-Xylulose 5-phosphate (R03244, EC 5.1.3.22). Catalysed by L-ribulose-5-phosphate 3-epimerase: SEEB0189_001495, SEEB0189_020435.
- L-Ribulose 5-phosphate <=> D-Xylulose 5-phosphate (R05850, EC 5.1.3.4). Catalysed by L-ribulose-5-phosphate 4-epimerase: araD (SEEB0189_001490), araD (SEEB0189_018885), araD (SEEB0189_020430).

Modules complete in this genome:
- Glucuronate degradation, glucuronate => pyruvate + glyceraldehyde-3P (M00061)
